glycolateaerobicNH4 (SBRG/MetPath): Folate Metabolism
Organism: Escherichia coli str. K-12 substr. MG1655
9 reactions and 10 genes.

- Glycolaldehyde + H2O + NAD+ → Glycolate + 2 H+ + NADH in the cytosol. Glycolaldehyde dehydrogenase (EC 1.2.1.21), encoded by aldA [b1415].
- 5-Formyltetrahydrofolate + H+ → H2O + 5,10-Methenyltetrahydrofolate in the cytosol. Aminomethyltransferase (EC 2.1.2.10), encoded by fau [b2912].
- H2O + 5,10-Methenyltetrahydrofolate ⇌ 10-Formyltetrahydrofolate + H+ in the cytosol. Methenyltetrahydrofolate cyclohydrolase (EC 1.5.1.15, 3.5.4.9), encoded by folD [b0529].
- 10-Formyltetrahydrofolate + H2O → Formate + H+ + 5,6,7,8-Tetrahydrofolate in the cytosol. Formyltetrahydrofolate deformylase (EC 3.5.1.10), encoded by purU [b1232].
- ATP + Formate + 5,6,7,8-Tetrahydrofolate → 10-Formyltetrahydrofolate + ADP + Phosphate in the cytosol. Formate-tetrahydrofolate ligase (EC 6.3.4.3), no gene assigned.
- Glycine + NAD+ + 5,6,7,8-Tetrahydrofolate → CO2 + 5,10-Methylenetetrahydrofolate + NADH + Ammonium in the cytosol. Glycine Cleavage System (EC 1.4.4.2, 1.8.1.4, 2.1.2.10), encoded by gcvH [b2904] and gcvP [b2903] and gcvT [b2905] and lpd [b0116].
- 5,10-Methylenetetrahydrofolate + NADP+ ⇌ 5,10-Methenyltetrahydrofolate + NADPH in the cytosol. Methylenetetrahydrofolate dehydrogenase (NADP) (EC 1.5.1.5), encoded by folD [b0529].
- H2O + 5,10-Methenyltetrahydrofolate → 5-Formyltetrahydrofolate + H+ in the cytosol. Tetrahydrofolate aminomethyltransferase (EC 2.1.2.10), encoded by glyA [b2551].
- 2 H+ + 5,10-Methylenetetrahydrofolate + NADH → 5-Methyltetrahydrofolate + NAD+ in the cytosol. 5,10-methylenetetrahydrofolate reductase (NADH) (EC 1.5.1.20), encoded by metF [b3941].

Genes: fau, purU, aldA, gcvH, gcvP, gcvT, lpd, folD, metF, glyA